Lactobacillus casei (jmcamza/biotech-strains-gems): Nucleotide Salvage Pathway
Organism: Lacticaseibacillus casei
71 reactions and 36 genes.
The model file names no subsystems; reactions are grouped by the subsystem or pathway that their identifiers have in BiGG, VMH, KEGG or MetaCyc, so a group may be only a fragment of its pathway.

1. 2',3'-cyclic-nucleotide phosphodiesterase (UMP) (periplasm) (23PDE2pp), EC 3.1.4.16
   2',3'-Cyclic UMP + H2O -> 3'-UMP + H+  (periplasm)
   Genes: WP_087912103.1

2. 3'-nucleotidase (UMP) (periplasm) (3NTD2pp), EC 3.1.3.6
   3'-UMP + H2O -> Phosphate + Uridine  (periplasm)
   Genes: WP_087912103.1

3. 2',3'-cyclic-nucleotide phosphodiesterase (CMP) (periplasm) (23PDE4pp), EC 3.1.4.16
   2',3'-Cyclic CMP + H2O -> 3'-cmp + H+  (periplasm)
   Genes: WP_087912103.1

4. 3'-nucleotidase (CMP) (periplasm) (3NTD4pp), EC 3.1.3.6
   3'-cmp + H2O -> Cytidine + Phosphate  (periplasm)
   Genes: WP_087912103.1

5. 2',3'-cyclic-nucleotide phosphodiesterase (AMP) (periplasm) (23PDE7pp), EC 3.1.4.16
   2',3'-Cyclic AMP + H2O -> 3'-AMP + H+  (periplasm)
   Genes: WP_087912103.1

6. 3'-nucleotidase (AMP) (periplasm) (3NTD7pp), EC 3.1.3.6
   3'-AMP + H2O -> Adenosine + Phosphate  (periplasm)
   Genes: WP_087912103.1

7. 2',3'-cyclic-nucleotide phosphodiesterase (GMP) (periplasm) (23PDE9pp), EC 3.1.4.16
   2',3'-Cyclic GMP + H2O -> 3'-GMP + H+  (periplasm)
   Genes: WP_087912103.1

8. 3'-nucleotidase (GMP) (periplasm) (3NTD9pp), EC 3.1.3.6
   3'-GMP + H2O -> Guanosine + Phosphate  (periplasm)
   Genes: WP_087912103.1

9. Adenosine deaminase (ADA), EC 3.5.4.4
   Adenosine + H+ + H2O -> Inosine + Ammonium  (cytosol)
   Genes: WP_087912612.1

10. Inosine hydrolase (INSH), EC 3.2.2.8
   H2O + Inosine -> Hypoxanthine + D-Ribose  (cytosol)
   Genes: WP_087911477.1

11. Hypoxanthine phosphoribosyltransferase (Hypoxanthine) (HXPRT), EC 2.4.2.8
   Hypoxanthine + 5-Phospho-alpha-D-ribose 1-diphosphate -> IMP + Diphosphate  (cytosol)
   Genes: WP_087912839.1

12. Purine-nucleoside phosphorylase (Inosine) (PUNP5), EC 2.4.2.15
   Inosine + Phosphate <-> Hypoxanthine + Alpha-D-Ribose 1-phosphate  (cytosol)
   Genes: WP_087911409.1

13. Purine-nucleoside phosphorylase (Deoxyinosine) (PUNP6), EC 2.4.2.4
   Deoxyinosine + Phosphate <-> 2-Deoxy-D-ribose 1-phosphate + Hypoxanthine  (cytosol)
   Genes: WP_087911409.1

14. Deoxyuridine phosphorylase (DURIPP), EC 2.4.2.4
   Deoxyuridine + Phosphate <-> 2-Deoxy-D-ribose 1-phosphate + Uracil  (cytosol)
   Genes: WP_087912611.1

15. Purine-nucleoside phosphorylase (Deoxyadenosine) (PUNP2), EC 2.4.2.1
   Deoxyadenosine + Phosphate <-> 2-Deoxy-D-ribose 1-phosphate + Adenine  (cytosol)
   Genes: WP_087911409.1

16. Purine-nucleoside phosphorylase (Deoxyguanosine) (PUNP4), EC 2.4.2.4
   Deoxyguanosine + Phosphate <-> 2-Deoxy-D-ribose 1-phosphate + Guanine  (cytosol)
   Genes: WP_087911409.1

17. Thymidine phosphorylase (TMDPP), EC 2.4.2.4
   Phosphate + Thymidine <-> 2-Deoxy-D-ribose 1-phosphate + Thymine  (cytosol)
   Genes: WP_087912611.1

18. Guanine deaminase (GUAD), EC 3.5.4.3
   Guanine + H+ + H2O -> Ammonium + Xanthine  (cytosol)
   Genes: WP_087911983.1

19. Purine-nucleoside phosphorylase (Xanthosine) (PUNP7), EC 2.4.2.1
   Phosphate + Xanthosine <-> Alpha-D-Ribose 1-phosphate + Xanthine  (cytosol)
   Genes: WP_087911409.1

20. Purine-nucleoside phosphorylase (Adenosine) (PUNP1), EC 2.4.2.1
   Adenosine + Phosphate <-> Adenine + Alpha-D-Ribose 1-phosphate  (cytosol)
   Genes: WP_087911409.1

21. Adenine phosphoribosyltransferase (ADPT), EC 2.4.2.8
   Adenine + 5-Phospho-alpha-D-ribose 1-diphosphate -> AMP + Diphosphate  (cytosol)
   Genes: WP_010488148.1

22. Purine-nucleoside phosphorylase (Guanosine) (PUNP3), EC 2.4.2.15
   Guanosine + Phosphate <-> Guanine + Alpha-D-Ribose 1-phosphate  (cytosol)
   Genes: WP_087911409.1

23. Guanine phosphoribosyltransferase (GUAPRT), EC 2.4.2.8
   Guanine + 5-Phospho-alpha-D-ribose 1-diphosphate -> GMP + Diphosphate  (cytosol)
   Genes: WP_010488148.1 or WP_087912839.1

24. Guanylate kinase (GMP:ATP) (GK1), EC 2.7.4.8
   ATP + GMP <-> ADP + GDP  (cytosol)
   Genes: WP_025012432.1 or WP_087912475.1

25. Pyrimidine-nucleoside phosphorylase (uracil) (PYNP2r), EC 2.4.2.3
   Phosphate + Uridine <-> Alpha-D-Ribose 1-phosphate + Uracil  (cytosol)
   Genes: WP_087912611.1

26. Uracil phosphoribosyltransferase (UPPRT), EC 2.4.2.9
   5-Phospho-alpha-D-ribose 1-diphosphate + Uracil -> Diphosphate + UMP  (cytosol)
   Genes: WP_010488286.1 or WP_010488901.1

27. 5'-nucleotidase (UMP) (NTD2), EC 3.1.3.5
   H2O + UMP -> Phosphate + Uridine  (cytosol)
   Genes: WP_087911737.1

28. Uridine kinase  ATPUridine (URIK1), EC 2.7.1.48
   ATP + Uridine -> ADP + H+ + UMP  (cytosol)
   Genes: WP_087913269.1

29. UMP kinase (UMPK), EC 2.7.4.4
   ATP + UMP <-> ADP + UDP  (cytosol)
   Genes: WP_010488080.1 or WP_087912113.1

30. Uridine kinase (GTP:Uridine) (URIK2), EC 2.7.1.48
   GTP + Uridine -> GDP + H+ + UMP  (cytosol)
   Genes: WP_087913269.1

31. Xanthine phosphoribosyltransferase (XPPT), EC 2.4.2.8
   5-Phospho-alpha-D-ribose 1-diphosphate + Xanthine -> Diphosphate + Xanthosine 5'-phosphate  (cytosol)
   Genes: WP_039639926.1 or WP_087913241.1

32. Adenylate kinase (ADK1), EC 2.7.4.3
   AMP + ATP <-> 2 ADP  (cytosol)
   Genes: WP_087913298.1

33. Adenosine kinase (ADNK1), EC 2.7.1.74
   Adenosine + ATP -> ADP + AMP + H+  (cytosol)
   Genes: WP_087912016.1

34. Cytosine deaminase (CSND), EC 3.5.4.1
   Cytosine + H+ + H2O -> Ammonium + Uracil  (cytosol)
   Genes: WP_087913288.1

35. Cytidine deaminase (CYTD), EC 3.5.4.5
   Cytidine + H+ + H2O -> Ammonium + Uridine  (cytosol)
   Genes: WP_010488204.1

36. ATP:cytidine 5'-phosphotransferase (CYTDK1), EC 2.7.1.48
   ATP + Cytidine -> ADP + CMP + H+  (cytosol)
   Genes: WP_087913269.1

37. Cytidine kinase (GTP) (CYTDK2), EC 2.7.1.48
   Cytidine + GTP -> CMP + GDP + H+  (cytosol)
   Genes: WP_087913269.1

38. Cytidylate kinase (CMP) (CYTK1), EC 2.7.4.25
   ATP + CMP <-> ADP + CDP  (cytosol)
   Genes: WP_087912113.1

39. Nucleoside-diphosphate kinase (ATP:CDP) (NDPK3), EC 2.7.4.6
   ATP + CDP <-> ADP + CTP  (cytosol)
   Genes: WP_087911700.1

40. Nucleoside-triphosphatase (CTP) (NTP5), EC 3.6.1.5
   CTP + H2O -> CDP + H+ + Phosphate  (cytosol)
   Genes: WP_087912247.1

41. Ribonucleoside-diphosphate reductase (CDP) (RNDR3), EC 1.17.4.1
   CDP + Reduced thioredoxin -> DCDP + H2O + Oxidized thioredoxin  (cytosol)
   Genes: WP_010487858.1 or WP_070650393.1 or (WP_025012384.1 and WP_087912171.1)

42. Cytidylate kinase (dCMP) (CYTK2), EC 2.7.4.25
   ATP + DCMP <-> ADP + DCDP  (cytosol)
   Genes: WP_087912113.1

43. Nucleoside-diphosphate kinase (ATP:dCDP) (NDPK7), EC 2.7.4.6
   ATP + DCDP <-> ADP + DCTP  (cytosol)
   Genes: WP_087911700.1

44. Ribonucleoside triphosphate reductase  CTP (RNTR3), EC 1.17.4.2
   CTP + Reduced thioredoxin -> DCTP + H2O + Oxidized thioredoxin  (cytosol)
   Genes: WP_025013481.1 or (WP_010487858.1 and WP_087912652.1)

45. Deoxyadenosine deaminase (DADA), EC 3.5.4.4
   Deoxyadenosine + H+ + H2O -> Deoxyinosine + Ammonium  (cytosol)
   Genes: WP_087912612.1

46. Deoxyadenylate kinase (DADK), EC 2.7.4.3
   ATP + DAMP <-> ADP + DADP  (cytosol)
   Genes: WP_087912117.1 or WP_087913298.1

47. Nucleoside-diphosphate kinase (ATP:dADP) (NDPK8), EC 2.7.4.6
   ATP + DADP <-> ADP + DATP  (cytosol)
   Genes: WP_087911700.1

48. Deoxyguanylate kinase (dGMP:ATP) (DGK1), EC 2.7.4.8
   ATP + DGMP <-> ADP + DGDP  (cytosol)
   Genes: WP_025012432.1 or WP_087912475.1

49. Nucleoside-diphosphate kinase (ATP:dGDP) (NDPK5), EC 2.7.4.6
   ATP + DGDP <-> ADP + DGTP  (cytosol)
   Genes: WP_087911700.1

50. Nucleoside-diphosphate kinase (ATP:GDP) (NDPK1), EC 2.7.4.6
   ATP + GDP <-> ADP + GTP  (cytosol)
   Genes: WP_087911700.1

51. Nucleoside-diphosphate kinase (ATP:UDP) (NDPK2), EC 2.7.4.6
   ATP + UDP <-> ADP + UTP  (cytosol)
   Genes: WP_087911700.1

52. Ribonucleoside triphosphate reductase  UTP (RNTR4), EC 1.17.4.2
   Reduced thioredoxin + UTP -> DUTP + H2O + Oxidized thioredoxin  (cytosol)
   Genes: WP_025013481.1 or (WP_010487858.1 and WP_087912652.1)

53. DUTP diphosphatase (DUTPDP), EC 3.6.1.23
   DUTP + H2O -> DUMP + H+ + Diphosphate  (cytosol)
   Genes: WP_025013302.1

54. 5'-nucleotidase (dUMP) (NTD1), EC 3.1.3.89
   DUMP + H2O -> Deoxyuridine + Phosphate  (cytosol)
   Genes: WP_087911737.1

55. Deoxyuridine kinase (ATP:Deoxyuridine) (DURIK1), EC 2.7.1.21
   ATP + Deoxyuridine -> ADP + DUMP + H+  (cytosol)
   Genes: WP_049169604.1

56. Thymidylate synthase (TMDS), EC 2.1.1.45
   DUMP + 5,10-Methylenetetrahydrofolate -> 7,8-Dihydrofolate + DTMP  (cytosol)
   Genes: WP_087912119.1

57. DTMP kinase (DTMPK), EC 2.7.4.9
   ATP + DTMP <-> ADP + DTDP  (cytosol)
   Genes: WP_087912637.1

58. Nucleoside-diphosphate kinase (ATP:dTDP) (NDPK4), EC 2.7.4.6
   ATP + DTDP <-> ADP + DTTP  (cytosol)
   Genes: WP_087911700.1

59. 5'-nucleotidase (dTMP) (NTD5), EC 3.1.3.89
   DTMP + H2O -> Phosphate + Thymidine  (cytosol)
   Genes: WP_087911737.1

60. Thymidine kinase (ATP:thymidine) (TMDK1), EC 2.7.1.21
   ATP + Thymidine -> ADP + DTMP + H+  (cytosol)
   Genes: WP_049169604.1

61. Uridylate kinase (dUMP) (URIDK2r), EC 2.7.4.9
   ATP + DUMP <-> ADP + DUDP  (cytosol)
   Genes: WP_010488080.1 or WP_087912113.1 or WP_087912637.1

62. Nucleoside-diphosphate kinase (ATP:dUDP) (NDPK6), EC 2.7.4.6
   ATP + DUDP <-> ADP + DUTP  (cytosol)
   Genes: WP_087911700.1

63. Nicotinate-nucleotide adenylyltransferase (NNATr), EC 2.7.7.18
   ATP + H+ + Nicotinate D-ribonucleotide <-> Deamino-NAD+ + Diphosphate  (cytosol)
   Genes: WP_025013370.1

64. Nucleoside-triphosphatase (ITP) (NTP10), EC 3.6.1.5
   H2O + ITP -> H+ + IDP + Phosphate  (cytosol)
   Genes: WP_087912247.1

65. Nucleoside-triphosphatase (GTP) (NTP3), EC 3.6.5.6
   GTP + H2O -> GDP + H+ + Phosphate  (cytosol)
   Genes: WP_087912247.1

66. Ribonucleoside-diphosphate reductase (ADP) (RNDR1), EC 1.17.4.1
   ADP + Reduced thioredoxin -> DADP + H2O + Oxidized thioredoxin  (cytosol)
   Genes: WP_010487858.1 or WP_070650393.1

67. Ribonucleoside-diphosphate reductase (GDP) (RNDR2), EC 1.17.4.1
   GDP + Reduced thioredoxin -> DGDP + H2O + Oxidized thioredoxin  (cytosol)
   Genes: WP_010487858.1 or WP_070650393.1 or (WP_025012384.1 and WP_087912171.1)

68. Ribonucleoside-diphosphate reductase (UDP) (RNDR4), EC 1.17.4.1
   Reduced thioredoxin + UDP -> DUDP + H2O + Oxidized thioredoxin  (cytosol)
   Genes: WP_010487858.1 or WP_070650393.1

69. Ribonucleoside triphosphate reductase  ATP (RNTR1), EC 1.17.4.2
   ATP + Reduced thioredoxin -> DATP + H2O + Oxidized thioredoxin  (cytosol)
   Genes: WP_025013481.1 or (WP_010487858.1 and WP_087912652.1)

70. Ribonucleoside triphosphate reductase  GTP (RNTR2), EC 1.17.4.2
   GTP + Reduced thioredoxin -> DGTP + H2O + Oxidized thioredoxin  (cytosol)
   Genes: WP_025013481.1 or (WP_010487858.1 and WP_087912652.1)

71. Xanthosine hydrolase (XTSNH), EC 3.2.2.1
   H2O + Xanthosine -> D-Ribose + Xanthine  (cytosol)
   Genes: WP_087911477.1

Genes: WP_087912103.1, WP_087912612.1, WP_087913298.1, WP_087912016.1, WP_010488148.1, WP_087913288.1, WP_010488204.1, WP_087913269.1, WP_087912113.1, WP_087912117.1, WP_025012432.1, WP_087912475.1, WP_087912637.1, WP_049169604.1, WP_087912611.1, WP_025013302.1, WP_087911983.1, WP_087912839.1, WP_087911477.1, WP_087911700.1, WP_025013370.1, WP_087911737.1, WP_087912247.1, WP_087911409.1, WP_010487858.1, WP_070650393.1, WP_025012384.1, WP_087912171.1, WP_025013481.1, WP_087912652.1, WP_087912119.1, WP_010488080.1, WP_010488286.1, WP_010488901.1, WP_039639926.1, WP_087913241.1